A KEGG organism pathway
Organism: Staphylococcus aureus subsp. aureus ST228/16035 (MRSA) (Prokaryotes > Bacteria > Bacilli > Staphylococcus)
The steps and any description are KEGG's general ones. This genome's genes are matched to them by orthology.
Only part of this genome's gene assignments is listed here.

[Reactions]
O-Phospho-L-serine => N-[(2S)-2-Amino-2-carboxyethyl]-L-glutamate. O-Phospho-L-serine + L-Glutamate <=> N-[(2S)-2-Amino-2-carboxyethyl]-L-glutamate + Orthophosphate (R11705, EC 2.5.1.140). Catalysed by N-(2-amino-2-carboxyethyl)-L-glutamate synthase: SAI4T8_1000720.
N-[(2S)-2-Amino-2-carboxyethyl]-L-glutamate => L-2,3-Diaminopropanoate. N-[(2S)-2-Amino-2-carboxyethyl]-L-glutamate + NAD+ + H2O <=> 2-Oxoglutarate + L-2,3-Diaminopropanoate + NADH + H+ (R11655, EC 1.5.1.51). Catalysed by N-[(2S)-2-amino-2-carboxyethyl]-L-glutamate dehydrogenase: SAI4T8_1000730.

Name of this pathway: Biosynthesis of various antibiotics - Staphylococcus aureus subsp. aureus ST228/16035 (MRSA)
KEGG pathway sauq00998
Class: Metabolism > Biosynthesis of other secondary metabolites
